output_orthofinder_from_LF82 (PaulineGHG/aucomana): pyrimidine deoxyribonucleosides degradation
Organism: an organism or community that the file does not name
3 reactions and 3 genes.

reaction | equation | compartment | EC | gene rule | PMID
CYTIDEAM-RXN: Cytidine deaminase | H+ + 2'-deoxycytidine + H2O -> 2'-deoxyuridine + ammonium | cytosol | - | ECIAI1_2220 | -
URA-PHOSPH-RXN: Uridine phosphorylase | 2'-deoxyuridine + phosphate <-> 2-deoxy-α-D-ribose 1-phosphate + uracil | cytosol | - | ECIAI1_4026 | -
THYM-PHOSPH-RXN: Thymidine phosphorylase | phosphate + thymidine <-> 2-deoxy-α-D-ribose 1-phosphate + thymine | cytosol | - | ECIAI1_4605 | -